batch_ecHMR2 (SysBioChalmers/EnzymeConstrained_humanModels): Transport, nuclear
Organism: Homo sapiens
144 reactions and 80 genes.

reaction | equation | compartment | EC | gene rule | PMID
HMR_9017 | NADPH [cytosol] => NADPH [nucleus] | several | - | - | -
HMR 1095 | H+ [cytosol] => H+ [nucleus] | several | - | - | -
HMR_4277 | NH3 [cytosol] => NH3 [nucleus] | several | - | - | -
HMR_4893 | H2O [cytosol] => H2O [nucleus] | several | - | - | -
HMR_4904 | O2 [cytosol] => O2 [nucleus] | several | - | - | -
HMR_4916 | CoA [cytosol] => CoA [nucleus] | several | - | - | -
HMR_5422 | PPi [cytosol] => PPi [nucleus] | several | - | - | -
HMR_7712 | AMP [cytosol] => AMP [nucleus] | several | - | - | -
HMR_7763 | H2O2 [cytosol] => H2O2 [nucleus] | several | - | - | -
HMR_7764 | Pi [cytosol] => Pi [nucleus] | several | - | - | -
HMR_7765 | SAM [cytosol] => SAM [nucleus] | several | - | - | -
HMR_7767 | SAH [cytosol] => SAH [nucleus] | several | - | - | -
HMR_7773 | NAD+ [cytosol] => NAD+ [nucleus] | several | - | - | -
HMR_7786 | ATP [cytosol] => ATP [nucleus] | several | - | - | -
HMR_7792 | GTP [cytosol] => GTP [nucleus] | several | - | - | -
HMR_8028 | [protein]-N6,N6,N6-trimethyl-L-lysine [nucleus] => [protein]-N6,N6,N6-trimethyl-L-lysine [endoplasmic reticulum] | several | - | - | -
HMR 9674 | 1,2-diacylglycerol-LD-TAG pool [nucleus] => 1,2-diacylglycerol-LD-TAG pool [cytosol] | several | - | - | -
(reversible) | H+ [nucleus] => H+ [cytosol] | several | - | - | -
(reversible) | NH3 [nucleus] => NH3 [cytosol] | several | - | - | -
(reversible) | H2O [nucleus] => H2O [cytosol] | several | - | - | -
(reversible) | O2 [nucleus] => O2 [cytosol] | several | - | - | -
(reversible) | CoA [nucleus] => CoA [cytosol] | several | - | - | -
(reversible) | PPi [nucleus] => PPi [cytosol] | several | - | - | -
(reversible) | AMP [nucleus] => AMP [cytosol] | several | - | - | -
(reversible) | H2O2 [nucleus] => H2O2 [cytosol] | several | - | - | -
(reversible) | Pi [nucleus] => Pi [cytosol] | several | - | - | -
(reversible) | SAM [nucleus] => SAM [cytosol] | several | - | - | -
(reversible) | SAH [nucleus] => SAH [cytosol] | several | - | - | -
(reversible) | NAD+ [nucleus] => NAD+ [cytosol] | several | - | - | -
(reversible) | ATP [nucleus] => ATP [cytosol] | several | - | - | -
(reversible) | GTP [nucleus] => GTP [cytosol] | several | - | - | -
HMR_0025 | activation-ppara [nucleus] => activation-ppara [cytosol] | several | - | ME1 or TRIB3 or SULT2A1 or HMGCS1 or G0S2 or SLC27A1 or GLIPR1 or RGL1 or TNFRSF21 or TIAM2 or PLIN2 or NPAS2 or TXNRD1 | -
HMR_0030 | activation-ppara [cytosol] => activation-ppara [nucleus] | several | - | PDK4 or ABCB4 or FAS or SREBF1 or SCD or PLTP or SULT2A1 or CBX1 or CPT1A or APOA5 or EHHADH or ACADM or APOA1 or SLC27A1 or ENSG00000132142 or HMGCS2 or FADS2 or CD36 or MTTP or PLIN2 or FADS1 or ACSL1 or UGT2B4 or CPT2 or APOA2 or ACOX1 or FABP1 or ABCA1 or PLIN1 or PEX11A or SLC27A4 or GPD1 or ANGPTL4 or FASN or LPL or CIDEA or PNPLA2 or DGAT1 or PDIA2 or CYP4A11 | -
HMR 0984 | arachidonate [cytosol] => arachidonate [nucleus] | several | - | - | -
(reversible) | arachidonate [nucleus] => arachidonate [cytosol] | several | - | - | -
HMR_1089 | leukotriene E4 [cytosol] => leukotriene E4 [nucleus] | several | - | - | -
(reversible) | leukotriene E4 [nucleus] => leukotriene E4 [cytosol] | several | - | - | -
HMR_1090 | acetyl-CoA [cytosol] => acetyl-CoA [nucleus] | several | - | - | -
(reversible) | acetyl-CoA [nucleus] => acetyl-CoA [cytosol] | several | - | - | -
HMR_1094 | leukotriene A4 [cytosol] => leukotriene A4 [nucleus] | several | - | - | -
(reversible) | leukotriene A4 [nucleus] => leukotriene A4 [cytosol] | several | - | - | -
HMR_2564 | EPA [cytosol] => EPA [nucleus] | several | - | - | -
(reversible) | EPA [nucleus] => EPA [cytosol] | several | - | - | -
Prostaglandin-Endoperoxide Synthase | EPA + H+ + NADPH + O2 => (18R)-HEPE + H2O + NADP+ | cytosol | - | PTGS2 or PTGS1 | -
HMR_4274 | deamido-NAD [cytosol] => deamido-NAD [nucleus] | several | - | - | -
(reversible) | deamido-NAD [nucleus] => deamido-NAD [cytosol] | several | - | - | -
HMR_4275 | nicotinate ribonucleotide [cytosol] => nicotinate ribonucleotide [nucleus] | several | - | - | -
(reversible) | nicotinate ribonucleotide [nucleus] => nicotinate ribonucleotide [cytosol] | several | - | - | -
HMR_4535 | CMP-N-acetylneuraminate [cytosol] => CMP-N-acetylneuraminate [nucleus] | several | - | SLC35A1 | -
(reversible) | CMP-N-acetylneuraminate [nucleus] => CMP-N-acetylneuraminate [cytosol] | several | - | SLC35A1 | -
HMR_4538 | 4alpha-hydroxytetrahydrobiopterin [cytosol] => 4alpha-hydroxytetrahydrobiopterin [nucleus] | several | - | - | -
(reversible) | 4alpha-hydroxytetrahydrobiopterin [nucleus] => 4alpha-hydroxytetrahydrobiopterin [cytosol] | several | - | - | -
HMR_5423 | CTP [cytosol] => CTP [nucleus] | several | - | - | -
(reversible) | CTP [nucleus] => CTP [cytosol] | several | - | - | -
HMR_5424 | N-acetylneuraminate [cytosol] => N-acetylneuraminate [nucleus] | several | - | - | -
(reversible) | N-acetylneuraminate [nucleus] => N-acetylneuraminate [cytosol] | several | - | - | -
HMR 6617 | thioredoxin [cytosol] => thioredoxin [nucleus] | several | - | - | -
(reversible) | thioredoxin [nucleus] => thioredoxin [cytosol] | several | - | - | -
HMR 6619 | oxidized thioredoxin [cytosol] => oxidized thioredoxin [nucleus] | several | - | - | -
(reversible) | oxidized thioredoxin [nucleus] => oxidized thioredoxin [cytosol] | several | - | - | -
HMR_7653 | 5-pp-inspP5 [cytosol] => 5-pp-inspP5 [nucleus] | several | - | - | -
(reversible) | 5-pp-inspP5 [nucleus] => 5-pp-inspP5 [cytosol] | several | - | - | -
HMR_7664 | biocytin [cytosol] => biocytin [nucleus] | several | - | - | -
(reversible) | biocytin [nucleus] => biocytin [cytosol] | several | - | - | -
HMR_7665 | biotin [cytosol] => biotin [nucleus] | several | - | - | -
(reversible) | biotin [nucleus] => biotin [cytosol] | several | - | - | -
HMR_7795 | ITP [cytosol] => ITP [nucleus] | several | - | - | -
(reversible) | ITP [nucleus] => ITP [cytosol] | several | - | - | -
HMR_7796 | UTP [cytosol] => UTP [nucleus] | several | - | NUP160 or NUP133 or NUP37 or NUP50 or NUP188 or NUP93 or NUP88 or NUP98 or NUP107 or NUP155 or NUP43 or NUP153 or NUP85 or NUP214 or NUP210 or NUP42 [NUPL2] or NUP54 or NUP58 or NUP210L or RANBP2 or NUP205 or NUP35 or ENSG00000182909 or NUP62CL or NUP62 | -
(reversible) | UTP [nucleus] => UTP [cytosol] | several | - | NUP160 or NUP133 or NUP37 or NUP50 or NUP188 or NUP93 or NUP88 or NUP98 or NUP107 or NUP155 or NUP43 or NUP153 or NUP85 or NUP214 or NUP210 or NUP42 [NUPL2] or NUP54 or NUP58 or NUP210L or RANBP2 or NUP205 or NUP35 or ENSG00000182909 or NUP62CL or NUP62 | -
HMR_7855 | dITP [cytosol] => dITP [nucleus] | several | - | - | -
(reversible) | dITP [nucleus] => dITP [cytosol] | several | - | - | -
HMR_7856 | dTDP [cytosol] => dTDP [nucleus] | several | - | - | -
(reversible) | dTDP [nucleus] => dTDP [cytosol] | several | - | - | -
HMR_7857 | dTTP [cytosol] => dTTP [nucleus] | several | - | - | -
(reversible) | dTTP [nucleus] => dTTP [cytosol] | several | - | - | -
HMR_7858 | dUDP [cytosol] => dUDP [nucleus] | several | - | - | -
(reversible) | dUDP [nucleus] => dUDP [cytosol] | several | - | - | -
HMR_7859 | dUMP [cytosol] => dUMP [nucleus] | several | - | - | -
(reversible) | dUMP [nucleus] => dUMP [cytosol] | several | - | - | -
HMR_7860 | dCTP [cytosol] => dCTP [nucleus] | several | - | - | -
(reversible) | dCTP [nucleus] => dCTP [cytosol] | several | - | - | -
HMR_7861 | dATP [cytosol] => dATP [nucleus] | several | - | - | -
(reversible) | dATP [nucleus] => dATP [cytosol] | several | - | - | -
HMR_7862 | dGTP [cytosol] => dGTP [nucleus] | several | - | - | -
(reversible) | dGTP [nucleus] => dGTP [cytosol] | several | - | - | -
HMR_7877 | dIDP [cytosol] => dIDP [nucleus] | several | - | - | -
(reversible) | dIDP [nucleus] => dIDP [cytosol] | several | - | - | -
HMR_8024 | [protein]-L-lysine [cytosol] => [protein]-L-lysine [nucleus] | several | - | - | -
(reversible) | [protein]-L-lysine [nucleus] => [protein]-L-lysine [cytosol] | several | - | - | -
HMR_8082 | cGMP [cytosol] => cGMP [nucleus] | several | - | - | -
(reversible) | cGMP [nucleus] => cGMP [cytosol] | several | - | - | -
HMR_8361 | choline [cytosol] => choline [nucleus] | several | - | - | -
(reversible) | choline [nucleus] => choline [cytosol] | several | - | - | -
HMR_8363 | acetylcholine [cytosol] => acetylcholine [nucleus] | several | - | - | -
(reversible) | acetylcholine [nucleus] => acetylcholine [cytosol] | several | - | - | -
HMR_8412 | O2- [cytosol] => O2- [nucleus] | several | - | - | -
(reversible) | O2- [nucleus] => O2- [cytosol] | several | - | - | -
HMR_8447 | cytidine [cytosol] => cytidine [nucleus] | several | - | - | -
(reversible) | cytidine [nucleus] => cytidine [cytosol] | several | - | - | -
HMR 8476 | deoxycytidine [cytosol] => deoxycytidine [nucleus] | several | - | SLC29A1 or SLC29A2 | -
(reversible) | deoxycytidine [nucleus] => deoxycytidine [cytosol] | several | - | SLC29A1 or SLC29A2 | -
HMR_8639 | DNA [cytosol] => DNA [nucleus] | several | - | - | -
(reversible) | DNA [nucleus] => DNA [cytosol] | several | - | - | -
HMR_8789 | nicotinamide D-ribonucleotide [cytosol] => nicotinamide D-ribonucleotide [nucleus] | several | - | - | -
(reversible) | nicotinamide D-ribonucleotide [nucleus] => nicotinamide D-ribonucleotide [cytosol] | several | - | - | -
HMR_8828 | PI pool [cytosol] => PI pool [nucleus] | several | - | - | -
(reversible) | PI pool [nucleus] => PI pool [cytosol] | several | - | - | -
HMR_8837 | phosphatidylinositol-4,5-bisphosphate [cytosol] => phosphatidylinositol-4,5-bisphosphate [nucleus] | several | - | - | -
(reversible) | phosphatidylinositol-4,5-bisphosphate [nucleus] => phosphatidylinositol-4,5-bisphosphate [cytosol] | several | - | - | -
HMR_8838 | 1-phosphatidyl-1D-myo-inositol-4-phosphate [cytosol] => 1-phosphatidyl-1D-myo-inositol-4-phosphate [nucleus] | several | - | - | -
(reversible) | 1-phosphatidyl-1D-myo-inositol-4-phosphate [nucleus] => 1-phosphatidyl-1D-myo-inositol-4-phosphate [cytosol] | several | - | - | -
HMR_8839 | 1D-myo-inositol-1,3,4,5,6-pentakisphosphate [cytosol] => 1D-myo-inositol-1,3,4,5,6-pentakisphosphate [nucleus] | several | - | - | -
(reversible) | 1D-myo-inositol-1,3,4,5,6-pentakisphosphate [nucleus] => 1D-myo-inositol-1,3,4,5,6-pentakisphosphate [cytosol] | several | - | - | -
HMR_8840 | 1D-myo-inositol-1,3,4,6-tetrakisphosphate [cytosol] => 1D-myo-inositol-1,3,4,6-tetrakisphosphate [nucleus] | several | - | - | -
(reversible) | 1D-myo-inositol-1,3,4,6-tetrakisphosphate [nucleus] => 1D-myo-inositol-1,3,4,6-tetrakisphosphate [cytosol] | several | - | - | -
HMR_8841 | 1D-myo-inositol-1,4-bisphosphate [cytosol] => 1D-myo-inositol-1,4-bisphosphate [nucleus] | several | - | - | -
(reversible) | 1D-myo-inositol-1,4-bisphosphate [nucleus] => 1D-myo-inositol-1,4-bisphosphate [cytosol] | several | - | - | -
HMR_8842 | inositol-1-phosphate [cytosol] => inositol-1-phosphate [nucleus] | several | - | - | -
(reversible) | inositol-1-phosphate [nucleus] => inositol-1-phosphate [cytosol] | several | - | - | -
HMR_8843 | myo-inositol-hexakisphosphate [cytosol] => myo-inositol-hexakisphosphate [nucleus] | several | - | - | -
(reversible) | myo-inositol-hexakisphosphate [nucleus] => myo-inositol-hexakisphosphate [cytosol] | several | - | - | -
HMR_8844 | 1D-myo-inositol-bisdiphosphate-tetrakisphosphate [cytosol] => 1D-myo-inositol-bisdiphosphate-tetrakisphosphate [nucleus] | several | - | - | -
(reversible) | 1D-myo-inositol-bisdiphosphate-tetrakisphosphate [nucleus] => 1D-myo-inositol-bisdiphosphate-tetrakisphosphate [cytosol] | several | - | - | -
HMR_8845 | triphosphate [cytosol] => triphosphate [nucleus] | several | - | - | -
(reversible) | triphosphate [nucleus] => triphosphate [cytosol] | several | - | - | -
HMR_8862 | uridine [cytosol] => uridine [nucleus] | several | - | - | -
(reversible) | uridine [nucleus] => uridine [cytosol] | several | - | - | -
HMR_8868 | deoxyuridine [cytosol] => deoxyuridine [nucleus] | several | - | - | -
(reversible) | deoxyuridine [nucleus] => deoxyuridine [cytosol] | several | - | - | -
HMR_8871 | formate [cytosol] => formate [nucleus] | several | - | - | -
(reversible) | formate [nucleus] => formate [cytosol] | several | - | - | -
HMR_8894 | GMP [cytosol] => GMP [nucleus] | several | - | - | -
(reversible) | GMP [nucleus] => GMP [cytosol] | several | - | - | -
HMR_8909 | IDP [cytosol] => IDP [nucleus] | several | - | - | -
(reversible) | IDP [nucleus] => IDP [cytosol] | several | - | - | -
HMR_8918 | lysine [cytosol] => lysine [nucleus] | several | - | - | -
(reversible) | lysine [nucleus] => lysine [cytosol] | several | - | - | -
HMR_9673 | tetrahydrobiopterin [nucleus] => tetrahydrobiopterin [cytosol] | several | - | - | -
(reversible) | tetrahydrobiopterin [cytosol] => tetrahydrobiopterin [nucleus] | several | - | - | -
HMR_8638 | se-adenosylselenomethionine [cytosol] => se-adenosylselenomethionine [nucleus] | several | - | - | -
(reversible) | se-adenosylselenomethionine [nucleus] => se-adenosylselenomethionine [cytosol] | several | - | - | -
HMR_8642 | se-adenosyl-L-selenohomocysteine [cytosol] => se-adenosyl-L-selenohomocysteine [nucleus] | several | - | - | -
(reversible) | se-adenosyl-L-selenohomocysteine [nucleus] => se-adenosyl-L-selenohomocysteine [cytosol] | several | - | - | -